The Consensus Genome-Scale Metabolic Model of Yeast (hongzhonglu/digital_cell_course): Alternate carbon metabolism
Organism: Saccharomyces cerevisiae S288C
7 reactions and 4 genes.

1. 2-Deoxy-D-glucose 6-phosphate phosphohydrolase (r_4191), EC 3.1.3.68
   H2O + 2-deoxy-D-glucose 6-phosphate <=> phosphate + 2-deoxy-D-glucose  (cytoplasm)
   Genes: DOG2 or DOG1
   Note: added after new annotation (PR #142)

2. 4-nitrophenyl phosphate phosphohydrolase (r_4220), EC 3.1.3.41
   H2O + 4-nitrophenyl phosphate <=> H+ + phosphate + 4-nitrophenol  (cytoplasm)
   Genes: PHO13
   Note: added after new annotation (PR #142)

3. beta-glucosidase (methyl-alpha-D-glucoside) (r_4390), EC 3.2.1.21
   H2O + methyl alpha-D-glucopyranoside <=> D-glucose + methanol  (cytoplasm)
   Note: added after the Biolog update (PR #149); seed:rxn09978;methyl alpha-D-glucopyranoside_C Source | MetaNetX ID curated (PR #220)

4. arabinose reductase (D-arabinose) (r_4491)
   D-arabinose + H+ + NADPH => NADP(+) + D-arabinitol  (cytoplasm)
   Note: added after the Biolog update (PR #149); D-arabinose_C Source

5. D-arabinose 1-dehydrogenase (NADP) (r_0321), EC 1.1.1.117
   D-arabinose + NADP(+) => D-arabinono-1,4-lactone + H+ + NADPH  (cytoplasm)
   Genes: ARA1

6. Carboxylic ester hydrolases (r_4569), EC 3.1.1.-, 3.1.1.2
   acetate + H+ + Hydroquinone => H2O + 4-hydroxyphenyl acetate  (cytoplasm)
   Note: metabolites observed in metabolomics data (PR #156)

7. 3-oxopropanoate carboxy-lyase (r_4575), EC 4.1.1.-, 4.2.1.155
   H+ + 3-oxopropanoate => acetaldehyde + CO2  (cytoplasm)
   Note: metabolites observed in metabolomics data (PR #156)

Genes: ARA1, DOG2, DOG1, PHO13